One subsystem of Acidithiobacillus_caldus_ac_classic_2_SEED_model (wupeng1998/Acidithiobacillus-Ameehan), a genome-scale metabolic model of Acidithiobacillus caldus: 26 reactions and 10 genes.
The model file names no subsystems; reactions are grouped by the subsystem or pathway that their identifiers have in BiGG, VMH, KEGG or MetaCyc, so a group may be only a fragment of its pathway.

reaction | equation | compartment | EC | gene rule | PMID
Dodecanoyl acyl carrier protein malonyl CoA C acyltransferasedecarboxylating oxoacyl and enoyl reducing | NADH + 2 H+ + (2E)-Dodecenoyl-[acp] -> NAD + Dodecanoyl-ACP | cytosol_0 | 1.3.1.9, 2.3.1.86 | fig|6666666.949559.peg.1418 | -
dodecanoyl acyl carrier protein malonyl acyl carrier protein C acyltransferase decarboxylating | Dodecanoyl-ACP + Malonyl-acyl-carrierprotein- -> CO2 + 3-oxotetradecanoyl-acp + ACP | cytosol_0 | 2.3.1.179, 2.3.1.180, 2.3.1.41 | fig|6666666.949559.peg.183 and fig|6666666.949559.peg.179 | -
3R 3 Hydroxytetradecanoyl acyl carrier protein NADP plus oxidoreductase | NADP + HMA <-> NADPH + 3-oxotetradecanoyl-acp | cytosol_0 | 1.1.1.100, 2.3.1.85, 2.3.1.86 | fig|6666666.949559.peg.616 or fig|6666666.949559.peg.181 or fig|6666666.949559.peg.1679 or fig|6666666.949559.peg.615 | -
Acyl carrier protein acetyltransferase | CoA + H+ + hexadecanoyl-acp <-> Palmitoyl-CoA + ACP | cytosol_0 | - | fig|6666666.949559.peg.182 | -
Malonyl CoA acyl carrier protein S malonyltransferase | H+ + Malonyl-CoA + ACP <-> CoA + Malonyl-acyl-carrierprotein- | cytosol_0 | 2.3.1.39, 2.3.1.85, 2.3.1.86 | fig|6666666.949559.peg.182 | -
butyryl acyl carrier protein malonyl acyl carrier protein C acyltransferase decarboxylating | Butyryl-ACP + Malonyl-acyl-carrierprotein- -> CO2 + 3-Oxohexanoyl-[acp] + ACP | cytosol_0 | 2.3.1.179, 2.3.1.180, 2.3.1.41 | fig|6666666.949559.peg.183 and fig|6666666.949559.peg.179 | -
(3R)-3-Hydroxyhexanoyl-[acyl-carrier-protein]:NADP+ oxidoreductase | NADP + D-3-Hydroxyhexanoyl-[acp] <-> NADPH + 3-Oxohexanoyl-[acp] | cytosol_0 | 1.1.1.100, 2.3.1.85, 2.3.1.86 | fig|6666666.949559.peg.616 or fig|6666666.949559.peg.615 or fig|6666666.949559.peg.1679 or fig|6666666.949559.peg.181 | -
acetyl-CoA:[acyl-carrier-protein] S-acetyltransferase | Acetyl-CoA + ACP <-> CoA + Acetyl-ACP | cytosol_0 | 2.3.1.179, 2.3.1.180, 2.3.1.38 | fig|6666666.949559.peg.183 and fig|6666666.949559.peg.179 | -
Acyl acyl carrier protein malonyl acyl carrier protein C acyltransferase decarboxylating | Malonyl-acyl-carrierprotein- + Acetyl-ACP -> CO2 + Acetoacetyl-ACP + ACP | cytosol_0 | 2.3.1.179, 2.3.1.180, 2.3.1.41 | fig|6666666.949559.peg.179 and fig|6666666.949559.peg.183 | -
(3R)-3-Hydroxybutanoyl-[acyl-carrier protein]:NADP+ oxidoreductase | NADP + (R)-3-Hydroxybutanoyl-[acyl-carrier protein] <-> NADPH + Acetoacetyl-ACP | cytosol_0 | 1.1.1.100, 2.3.1.85, 2.3.1.86 | fig|6666666.949559.peg.615 or fig|6666666.949559.peg.181 or fig|6666666.949559.peg.1679 or fig|6666666.949559.peg.616 | -
hexanoyl acyl carrier protein malonyl acyl carrier protein C acyltransferase decarboxylating | H+ + Hexanoyl-ACP + Malonyl-acyl-carrierprotein- -> CO2 + 3-oxooctanoyl-acp + ACP | cytosol_0 | 2.3.1.179, 2.3.1.180, 2.3.1.41 | fig|6666666.949559.peg.179 and fig|6666666.949559.peg.183 | -
(3R)-3-Hydroxyoctanoyl-[acyl-carrier-protein]:NADP+ oxidoreductase | NADP + (R)-3-Hydroxyoctanoyl-[acyl-carrier protein] <-> NADPH + H+ + 3-oxooctanoyl-acp | cytosol_0 | 1.1.1.100, 2.3.1.85, 2.3.1.86 | fig|6666666.949559.peg.616 or fig|6666666.949559.peg.1679 or fig|6666666.949559.peg.181 or fig|6666666.949559.peg.615 | -
Decanoyl acyl carrier protein malonyl acyl carrier protein C acyltransferase decarboxylating | Decanoyl-ACP + Malonyl-acyl-carrierprotein- -> CO2 + 3-oxododecanoyl-acp + ACP | cytosol_0 | 2.3.1.179, 2.3.1.180, 2.3.1.41 | fig|6666666.949559.peg.179 and fig|6666666.949559.peg.183 | -
(3R)-3-Hydroxydodecanoyl-[acyl-carrier-protein]:NADP+ oxidoreductase | NADP + D-3-Hydroxydodecanoyl-[acp] <-> NADPH + 3-oxododecanoyl-acp | cytosol_0 | 1.1.1.100, 2.3.1.85, 2.3.1.86 | fig|6666666.949559.peg.615 or fig|6666666.949559.peg.1679 or fig|6666666.949559.peg.181 or fig|6666666.949559.peg.616 | -
Tetradecanoyl acyl carrier protein malonyl acyl carrier protein C acyltransferase decarboxylating | Myristoyl-ACP + Malonyl-acyl-carrierprotein- -> CO2 + 3-oxohexadecanoyl-acp + ACP | cytosol_0 | 2.3.1.179, 2.3.1.180, 2.3.1.41 | fig|6666666.949559.peg.183 and fig|6666666.949559.peg.179 | -
(3R)-3-Hydroxypalmitoyl-[acyl-carrier-protein]:NADP+ oxidoreductase | NADP + R-3-hydroxypalmitoyl-acyl-carrierprotein- <-> NADPH + 3-oxohexadecanoyl-acp | cytosol_0 | 1.1.1.100, 2.3.1.85, 2.3.1.86 | fig|6666666.949559.peg.616 or fig|6666666.949559.peg.181 or fig|6666666.949559.peg.1679 or fig|6666666.949559.peg.615 | -
Octanoyl acyl carrier protein malonyl acyl carrier protein C acyltransferase decarboxylating | Octanoyl-ACP + Malonyl-acyl-carrierprotein- -> CO2 + 3-oxodecanoyl-acp + ACP | cytosol_0 | 2.3.1.179, 2.3.1.180, 2.3.1.41 | fig|6666666.949559.peg.179 and fig|6666666.949559.peg.183 | -
(3R)-3-Hydroxydecanoyl-[acyl-carrier-protein]:NADP+ oxidoreductase | NADP + (R)-3-Hydroxydecanoyl-[acyl-carrier protein] <-> NADPH + H+ + 3-oxodecanoyl-acp | cytosol_0 | 1.1.1.100, 2.3.1.85, 2.3.1.86 | fig|6666666.949559.peg.616 or fig|6666666.949559.peg.615 or fig|6666666.949559.peg.181 or fig|6666666.949559.peg.1679 | -
Decanoyl acyl carrier protein malonyl CoA C acyltransferasedecarboxylating oxoacyl and enoyl reducing | NADH + 2 H+ + (2E)-Decenoyl-[acp] -> NAD + Decanoyl-ACP | cytosol_0 | 1.3.1.9, 2.3.1.86 | fig|6666666.949559.peg.1418 | -
Butyryl acyl carrier protein malonyl CoA C acyltransferasedecarboxylating oxoacyl and enoyl reducing | NADH + 2 H+ + But-2-enoyl-[acyl-carrier protein] -> NAD + Butyryl-ACP | cytosol_0 | 1.3.1.9, 2.3.1.86 | fig|6666666.949559.peg.1418 | -
rxn07579 | NADH + H+ + (2E)-Octadecenoyl-[acp] <-> NAD + Stearoyl-[acyl-carrier protein] | cytosol_0 | 1.3.1.-, 1.3.1.9 | fig|6666666.949559.peg.1418 | -
Octanoyl acyl carrier protein malonyl CoA C acyltransferasedecarboxylating oxoacyl and enoyl reducing | NADH + H+ + (2E)-Octenoyl-[acp] -> NAD + Octanoyl-ACP | cytosol_0 | 1.3.1.9, 2.3.1.86 | fig|6666666.949559.peg.1418 | -
Palmitate:CoA ligase (AMP-forming) | ATP + CoA + Palmitate -> PPi + AMP + H+ + Palmitoyl-CoA | cytosol_0 | 6.2.1.3 | fig|6666666.949559.peg.416 or fig|6666666.949559.peg.553 | -
Hexadecanoyl acyl carrier protein malonyl CoA C acyltransferasedecarboxylating oxoacyl and enoyl reducing | NADH + H+ + (2E)-Hexadecenoyl-[acp] -> NAD + hexadecanoyl-acp | cytosol_0 | 1.3.1.9, 2.3.1.86 | fig|6666666.949559.peg.1418 | -
Tetradecanoyl acyl carrier protein malonyl CoA C acyltransferasedecarboxylating oxoacyl and enoyl reducing | NADH + 2 H+ + (2E)-Tetradecenoyl-[acp] -> NAD + Myristoyl-ACP | cytosol_0 | 1.3.1.9, 2.3.1.86 | fig|6666666.949559.peg.1418 | -
Hexanoyl acyl carrier protein malonyl CoA C acyltransferasedecarboxylating oxoacyl and enoyl reducing | NADH + H+ + (2E)-Hexenoyl-[acp] -> NAD + Hexanoyl-ACP | cytosol_0 | 1.3.1.9, 2.3.1.86 | fig|6666666.949559.peg.1418 | -

Subsystem: Fatty acid biosynthesis